Lactobacillus salivarius strain KLA001 (Tjmoutinho/Lactobacillus): Vitamin B6 metabolism
Organism: Ligilactobacillus salivarius
7 reactions and 5 genes.
The model file names no subsystems; reactions are grouped by the subsystem or pathway that their identifiers have in BiGG, VMH, KEGG or MetaCyc, so a group may be only a fragment of its pathway.

1. D-erythrose 4-phosphate:NAD+ oxidoreductase, EC 1.2.1.72
   H2O + NAD + D-Erythrose4-phosphate → NADH + 2 H+ + 4-Phosphoerythronate  (cytosol)
   Genes: 1624__SBML_DOTfSBML_DOT__peg_._881

2. ATP:pyridoxal 5'-phosphotransferase, EC 2.7.1.35
   ATP + Pyridoxal ⇌ ADP + Pyridoxal phosphate + H+  (cytosol)
   Genes: 1624__SBML_DOTfSBML_DOT__peg_._984 or 1624__SBML_DOTfSBML_DOT__peg_._1060

3. O-Phospho-4-hydroxy-L-threonine phospho-lyase (adding water), EC 4.2.3.1
   H2O + 4-(Phosphonooxy)-threonine → Phosphate + 4-Hydroxy-L-threonine  (cytosol)
   Genes: 1624__SBML_DOTfSBML_DOT__peg_._1057

4. ATP:pyridoxine 5'-phosphotransferase, EC 2.7.1.-, 2.7.1.35
   ATP + Pyridoxol ⇌ ADP + H+ + Pyridoxine phosphate  (cytosol)
   Genes: 1624__SBML_DOTfSBML_DOT__peg_._984 or 1624__SBML_DOTfSBML_DOT__peg_._1060

5. ATP:pyridoxal 5'-phosphotransferase, EC 2.7.1.35
   ATP + PM ⇌ ADP + H+ + Pyridoxamine phosphate  (cytosol)
   Genes: 1624__SBML_DOTfSBML_DOT__peg_._984 or 1624__SBML_DOTfSBML_DOT__peg_._1060

6. O-Phospho-4-hydroxy-L-threonine:2-oxoglutarate aminotransferase, EC 2.6.1.52
   2-Oxoglutarate + 4-(Phosphonooxy)-threonine ⇌ L-Glutamate + 2-Oxo-3-hydroxy-4-phosphobutanoate  (cytosol)
   Genes: 1624__SBML_DOTfSBML_DOT__peg_._580

7. Pyridoxal 5-phosphate synthase
   L-Glutamine + Glyceraldehyde3-phosphate + D-Ribulose5-phosphate → 3 H2O + Phosphate + Pyridoxal phosphate + L-Glutamate + H+  (cytosol)